Base excision repair - Mycolicibacterium smegmatis INHR2
KEGG pathway msh03410
Organism: Mycolicibacterium smegmatis INHR2 (Prokaryotes > Bacteria > Actinomycetota > Mycolicibacterium)
Derived from the reference map by orthology, which does not show that the pathway is active here.
Class: Genetic Information Processing > Replication and repair

## Genes
LI98_30600: endonuclease III [K10773; EC 3.2.2.-, 4.2.99.18]
LI98_11935: uracil-DNA glycosylase [K03648; EC 3.2.2.27]
LI98_30090: adenine glycosylase [K03575; EC 3.2.2.31]
LI98_18685: 3-methyladenine DNA glycosylase [K03652; EC 3.2.2.21]
LI98_27420: DNA lyase [K10563; EC 3.2.2.23, 4.2.99.18]
LI98_12035: 5-hydroxymethyluracil DNA glycosylase [K10563; EC 3.2.2.23, 4.2.99.18]
LI98_23165: DNA glycosylase [K05522; EC 3.2.2.-, 4.2.99.18]
LI98_08765: DNA glycosylase [K05522; EC 3.2.2.-, 4.2.99.18]
LI98_24365: DNA-3-methyladenine glycosylase [K13529; EC 3.2.2.21]
LI98_25145: 3-methyladenine DNA glycosylase [K01246; EC 3.2.2.20]
LI98_01335: uracil-DNA glycosylase [K21929; EC 3.2.2.27]
LI98_24890: hypothetical protein [K21929; EC 3.2.2.27]
LI98_08275: exodeoxyribonuclease III [K01142; EC 3.1.11.2]
LI98_04125: exodeoxyribonuclease III [K01142; EC 3.1.11.2]
LI98_06895: endonuclease IV [K01151; EC 3.1.21.2]
LI98_19080: DNA polymerase I [K02335; EC 2.7.7.7]
LI98_11750: NAD-dependent DNA ligase LigA [K01972; EC 6.5.1.2]
